Pseudomonas_SEED_model (SystemsBioinformatics/pub-data): Reactions with no subsystem (part 3 of 3)
Organism: Pseudomonas putida KT2440
365 reactions and 302 genes.

- H2O + O2 + Methanamine <=> NH3 + H2O2 + Formaldehyde in the cytosol_0. methylamine oxygen oxidoreductase deaminating copper containing (EC 1.4.3.21), encoded by PP_4155. PROTEIN_ASSOCIATION:PP_4155
- NAD + Formaldehyde + Mycothiol <=> H+ + NADH + S-Formylmycothiol in the cytosol_0. formaldehyde NAD plus oxidoreductase mycothiol formylating (EC 1.2.1.-, 1.2.1.66), encoded by PP_1147 or PP_1989. PROTEIN_ASSOCIATION:(PP_1147 or PP_1989)
- 2-Dehydropantoate <=> 3-Methyl-2-oxobutanoate + Formaldehyde in the cytosol_0. 2 dehydropantoate formaldehyde lyase 3 methyl 2 oxobutanoate forming (EC 2.1.2.11, 4.1.2.12), encoded by PP_4822. PROTEIN_ASSOCIATION:PP_4822
- H2O + Ala-Leu => L-Alanine + L-Leucine in the cytosol_0. RXN0 6979c (EC 3.4.13.18), encoded by PP_1590 or PP_0980 or PP_2017. PROTEIN_ASSOCIATION:(PP_1590 or PP_0980 or PP_2017)
- Styrene oxide <=> alpha-Tolualdehyde in the cytosol_0. Styrene oxide isomerase (EC 5.3.99.7), encoded by PP_4828. PROTEIN_ASSOCIATION:PP_4828
- H2O + 3',5'-Cyclic nucleotide <=> Nucleoside 5'-phosphate in the cytosol_0. 3 5 Cyclic nucleotide 5 nucleotidohydrolase (EC 3.1.4.17), encoded by PP_4917. PROTEIN_ASSOCIATION:PP_4917
- Quinate + Feruloyl-CoA <=> CoA + O-Feruloylquinate in the cytosol_0. Feruloyl CoA quinate O hydroxycinnamoyltransferase (EC 2.3.1.99), encoded by PP_1202. PROTEIN_ASSOCIATION:PP_1202
- Malonyl-acyl-carrierprotein- + 9-methyl-decanoyl-ACP => CO2 + ACP + 11-methyl-3-oxo-dodecanoyl-ACP in the cytosol_0. 9 methyl decanoyl ACP malonyl acyl carrier protein C acyltransferase decarboxylating (EC 2.3.1.0), encoded by PP_1916 and PP_4379. PROTEIN_ASSOCIATION:(PP_1916 and PP_4379)
- H+ + NADPH + 11-methyl-3-oxo-dodecanoyl-ACP <=> NADP + 11-methyl-3-hydroxy-dodecanoyl-ACP in the cytosol_0. 11 methyl 3 oxo dodecanoyl ACP NADP plus oxidoreductase (EC 1.1.1.0), encoded by PP_1914 or PP_2540 or PP_2783. PROTEIN_ASSOCIATION:(PP_1914 or PP_2540 or PP_2783)
- NAD + Secondary alcohol <=> H+ + NADH + Ketone in the cytosol_0. Secondary (EC 1.1.1.1), encoded by PP_2049 or PP_2650 or PP_3839 or PP_2682 or PP_2426 or PP_4760. PROTEIN_ASSOCIATION:(PP_2049 or PP_2650 or PP_3839 or PP_2682 or PP_2426 or PP_4760)
- H+ + NADH + (2E)-Tetradecenoyl-CoA => NAD + Myristoyl-CoA in the cytosol_0. acyl CoA dehydrogenase tetradecanoyl CoA, encoded by PP_2216. PROTEIN_ASSOCIATION:PP_2216
- ATP + CoA + fa12 => PPi + AMP + fa12coa in the cytosol_0. FACOAL170anteiso (EC 6.2.1.3), encoded by PP_4550 or PP_2038 or PP_3458 or PP_4549 or PP_2709 or PP_2766. PROTEIN_ASSOCIATION:(PP_4550 or PP_2038 or PP_3458 or PP_4549 or PP_2709 or PP_2766)
- => Protein biosynthesis in the cytosol_0. Protein biosynthesis, encoded by PP_0461 and PP_1496 and PP_0436 and PP_0470 and PP_0467 and PP_0931 and PP_0456 and PP_1311 and PP_0480 and PP_5087 and PP_1097 and (PP_0977 or PP_5608) and PP_4876 and PP_4474 and PP_1911 and unknown gene and PP_0462 and PP_0477 and PP_0468 and PP_1465 and PP_0471 and PP_0449 and PP_5281 and PP_1315 and PP_0689 and unknown gene and PP_0458 and PP_2468 and PP_4794 and PP_0463 and PP_0465 and PP_2469 and PP_5089 and PP_1591 and PP_0476 and PP_2467 and PP_0060 and PP_0932 and PP_0600 and PP_0453 and PP_0469 and PP_4000 and PP_0455 and PP_0688 and PP_4874 and PP_2465 and PP_0472 and PP_0445 and PP_0444 and PP_0603 and PP_0454 and PP_1462 and PP_0466 and PP_0061 and PP_1213 and PP_0389 and PP_0459 and unknown gene and PP_1316 and PP_4877 and PP_0473 and PP_0478 and PP_0460 and PP_0067 and PP_1608 and PP_0464 and PP_0854 and PP_0457 and PP_5282 and PP_4709 and PP_0475 and PP_2905 and PP_0450 and PP_0930 and PP_1977 and PP_0009 and PP_2470. PROTEIN_ASSOCIATION:(PP_0461 and PP_1496 and PP_0436 and PP_0470 and PP_0467 and PP_0931 and PP_0456 and PP_1311 and PP_0480 and PP_5087 and PP_1097 and (PP_0977 or PP_5608) and PP_4876 and PP_4474 and PP_1911 and Unknown and PP_0462 and PP_0477 and PP_0468 and PP_1465 and PP_0471 and PP_0449 and PP_5281 and PP_1315 and PP_0689 and Unknown and PP_0458 and PP_2468 and PP_4794 and PP_0463 and PP_0465 and PP_2469 and PP_5089 and PP_1591 and PP_0476 and PP_2467 and PP_0060 and PP_0932 and PP_0600 and PP_0453 and PP_0469 and PP_4000 and PP_0455 and PP_0688 and PP_4874 and PP_2465 and PP_0472 and PP
- H2O + Steryl ester <=> H+ + Sterol + Carboxylic acid in the cytosol_0. Steryl ester acylhydrolase (EC 3.1.1.13), encoded by PP_1170. PROTEIN_ASSOCIATION:PP_1170
- H2O + Acyl-CoA <=> 2 H+ + CoA + Carboxylic acid in the cytosol_0. Acyl CoA hydrolase (EC 3.1.2.18, 3.1.2.19, 3.1.2.20), encoded by PP_1466. PROTEIN_ASSOCIATION:PP_1466
- H2O + Amide <=> NH3 + Carboxylic acid in the cytosol_0. R06134 (EC 3.5.1.1, 3.5.1.12, 3.5.1.19), encoded by (PP_3571 or PP_5186) or PP_0382. PROTEIN_ASSOCIATION:((PP_3571 or PP_5186) or PP_0382)
- ATP + Anthranilate <=> PPi + H+ + N-Adenylylanthranilate in the cytosol_0. ATP anthranilate N adenylyltransferase (EC 2.7.7.55), encoded by PP_1589. PROTEIN_ASSOCIATION:PP_1589
- Malonyl-acyl-carrierprotein- + 12-methyl-tridecanoyl-ACP => CO2 + ACP + 14-methyl-3-oxo-pentadecanoyl-ACP in the cytosol_0. 12 methyl tridecanoyl ACP malonyl acyl carrier protein C acyltransferase decarboxylating (EC 2.3.1.0), encoded by PP_4379 and PP_1916. PROTEIN_ASSOCIATION:(PP_4379 and PP_1916)
- H+ + NADPH + 14-methyl-3-oxo-pentadecanoyl-ACP <=> NADP + 14-methyl-3-hydroxy-pentadecanoyl-ACP in the cytosol_0. 14 methyl 3 oxo pentadecanoyl ACP NADP plus oxidoreductase (EC 1.1.1.0), encoded by PP_2783 or PP_1914 or PP_2540. PROTEIN_ASSOCIATION:(PP_2783 or PP_1914 or PP_2540)
- ATP + 1,2-Diisohexadecanoyl-sn-glycerol <=> ADP + 1,2-diisohexadecanoyl-sn-glycerol 3-phosphate in the cytosol_0. isohexadecanoyl Diacylglycerol kinase (EC 2.7.1.107), encoded by PP_2973 or PP_1636. PROTEIN_ASSOCIATION:(PP_2973 or PP_1636)
- CTP + 1,2-diisohexadecanoyl-sn-glycerol 3-phosphate <=> PPi + H+ + CDP-1,2-diisohexadecanoylglycerol in the cytosol_0. isohexadecanoyl phosphatidate cytidylyltransferase (EC 2.7.7.41), encoded by PP_1596. PROTEIN_ASSOCIATION:PP_1596
- L-Serine + CDP-1,2-diisohexadecanoylglycerol => 2 H+ + CMP + Diisohexadecanoylphosphatidylserine in the cytosol_0. isohexadecanoyl CDPdiacylglycerol serine O phosphatidyltransferase (EC 2.7.8.8), encoded by PP_4677 or PP_3664. PROTEIN_ASSOCIATION:(PP_4677 or PP_3664)
- 2 H+ + Diisohexadecanoylphosphatidylserine <=> CO2 + Diisohexadecanoylphosphatidylethanolamine in the cytosol_0. isohexadecanoyl phosphatidylserine decarboxylase (EC 4.1.1.65), encoded by PP_4908. PROTEIN_ASSOCIATION:PP_4908
- H2O + 2-Acyl-sn-glycero-3-phosphoglycerol tetradec-7-enoyl => H+ + Glycerophosphoglycerol + tetradecenoate in the cytosol_0. Lysophospholipase L2 2 acylglycerophosphoglycerol n C14 1 (EC 3.1.1.5), encoded by PP_5161 or PP_4551. PROTEIN_ASSOCIATION:(PP_5161 or PP_4551)
- ATP + 1,2-Diacyl-sn-glycerol dioctadecanoyl <=> ADP + 1,2-dioctadecanoyl-sn-glycerol 3-phosphate in the cytosol_0. diacylglycerol kinase n C18 0 (EC 2.7.1.107), encoded by PP_1636 or PP_2973. PROTEIN_ASSOCIATION:(PP_1636 or PP_2973)
- CTP + 1,2-dioctadecanoyl-sn-glycerol 3-phosphate <=> PPi + H+ + CDP-1,2-dioctadecanoylglycerol in the cytosol_0. CDP diacylglycerol synthetase n C18 0 (EC 2.7.7.41), encoded by PP_1596. PROTEIN_ASSOCIATION:PP_1596
- L-Serine + CDP-1,2-dioctadecanoylglycerol => 2 H+ + CMP + phosphatidylserine dioctadecanoyl in the cytosol_0. Phosphatidylserine syntase n C18 0 (EC 2.7.8.8), encoded by PP_4677 or PP_3664. PROTEIN_ASSOCIATION:(PP_4677 or PP_3664)
- 2 H+ + phosphatidylserine dioctadecanoyl <=> CO2 + phosphatidylethanolamine dioctadecanoyl in the cytosol_0. Phosphatidylserine decarboxylase n C18 0 (EC 4.1.1.65), encoded by PP_4908. PROTEIN_ASSOCIATION:PP_4908
- H+ + NADH + (2E)-Hexadecenoyl-CoA => NAD + Palmitoyl-CoA in the cytosol_0. acyl CoA dehydrogenase hexadecanoyl CoA, encoded by PP_2216. PROTEIN_ASSOCIATION:PP_2216
- Malonyl-acyl-carrierprotein- + 5-methyl-hexanoyl-ACP => CO2 + ACP + 7-methyl-3-oxo-octanoyl-ACP in the cytosol_0. 5 methyl hexanoyl ACP malonyl acyl carrier protein C acyltransferase decarboxylating (EC 2.3.1.0), encoded by PP_4379 and PP_1916. PROTEIN_ASSOCIATION:(PP_4379 and PP_1916)
- H+ + NADPH + 7-methyl-3-oxo-octanoyl-ACP <=> NADP + 7-methyl-3-hydroxy-octanoyl-ACP in the cytosol_0. 7 methyl 3 oxo octanoyl ACP NADP plus oxidoreductase (EC 1.1.1.0), encoded by PP_2540 or PP_1914 or PP_2783. PROTEIN_ASSOCIATION:(PP_2540 or PP_1914 or PP_2783)
- H2O + Adenosine 3-5-bisphosphate => Phosphate + AMP in the cytosol_0. Adenosine 3 5 bisphosphate 3 phosphohydrolase (EC 3.1.3.7), encoded by PP_0261. PROTEIN_ASSOCIATION:PP_0261
- O2 + FMNH2 + butanesulfonate => H+ + H2O + Sulfite + FMN + Butanal in the cytosol_0. FMNH2 dependent monooxygenase butanesulfonate (EC 1.14.14.5), encoded by PP_3219 or PP_0238. PROTEIN_ASSOCIATION:(PP_3219 or PP_0238)
- H+ + NADH + (2E)-Decenoyl-CoA => NAD + Decanoyl-CoA in the cytosol_0. acyl CoA dehydrogenase decanoyl CoA, encoded by PP_2216. PROTEIN_ASSOCIATION:PP_2216
- UDP-glucosamine <=> UDP-galactosamine in the cytosol_0. UDPglucosamine 4 epimerase (EC 5.1.3.16), encoded by PP_3129 or PP_1803 or PP_3206 or PP_0501. PROTEIN_ASSOCIATION:(PP_3129 or PP_1803 or PP_3206 or PP_0501)
- Malonyl-acyl-carrierprotein- + 4-methyl-hexanoyl-ACP => CO2 + ACP + 6-methyl-3-oxo-octanoyl-ACP in the cytosol_0. 4 methyl hexanoyl ACP malonyl acyl carrier protein C acyltransferase decarboxylating (EC 2.3.1.0), encoded by PP_1916 and PP_4379. PROTEIN_ASSOCIATION:(PP_1916 and PP_4379)
- H+ + NADPH + 6-methyl-3-oxo-octanoyl-ACP <=> NADP + 6-methyl-3-hydroxy-octanoyl-ACP in the cytosol_0. 6 methyl 3 oxo octanoyl ACP NADP plus oxidoreductase (EC 1.1.1.0), encoded by PP_2783 or PP_2540 or PP_1914. PROTEIN_ASSOCIATION:(PP_2783 or PP_2540 or PP_1914)
- ATP + 1,2-Diisoheptadecanoyl-sn-glycerol <=> ADP + 1,2-diisoheptadecanoyl-sn-glycerol 3-phosphate in the cytosol_0. isoheptadecanoyl Diacylglycerol kinase (EC 2.7.1.107), encoded by PP_2973 or PP_1636. PROTEIN_ASSOCIATION:(PP_2973 or PP_1636)
- CTP + 1,2-diisoheptadecanoyl-sn-glycerol 3-phosphate <=> PPi + H+ + CDP-1,2-diisoheptadecanoylglycerol in the cytosol_0. isoheptadecanoyl phosphatidate cytidylyltransferase (EC 2.7.7.41), encoded by PP_1596. PROTEIN_ASSOCIATION:PP_1596
- L-Serine + CDP-1,2-diisoheptadecanoylglycerol => 2 H+ + CMP + Diisoheptadecanoylphosphatidylserine in the cytosol_0. isoheptadecanoyl CDPdiacylglycerol serine O phosphatidyltransferase (EC 2.7.8.8), encoded by PP_4677 or PP_3664. PROTEIN_ASSOCIATION:(PP_4677 or PP_3664)
- 2 H+ + Diisoheptadecanoylphosphatidylserine <=> CO2 + Diisoheptadecanoylphosphatidylethanolamine in the cytosol_0. isoheptadecanoyl phosphatidylserine decarboxylase (EC 4.1.1.65), encoded by PP_4908. PROTEIN_ASSOCIATION:PP_4908
- H2O + NAD + 2-Oxoaldehyde <=> 2 H+ + NADH + 2-Oxo acid in the cytosol_0. 2 Oxoaldehyde NAD plus 2 oxidoreductase (EC 1.2.1.23), encoded by PP_3602 or PP_1256. PROTEIN_ASSOCIATION:(PP_3602 or PP_1256)
- ATP + Phycite <=> ADP + D-Erythritol 4-phosphate in the cytosol_0. ATP erythritol 4 phosphotransferase (EC 2.7.1.27), encoded by PP_1075. PROTEIN_ASSOCIATION:PP_1075
- Malonyl-acyl-carrierprotein- + hexadecanoyl-acp => CO2 + ACP + 3-Oxooctodecanoyl-ACP in the cytosol_0. 3 Oxooctodecanoyl ACP malonyl acyl carrier protein C acyltransferase decarboxylating (EC 2.3.1.0), encoded by PP_1916 and PP_4379. PROTEIN_ASSOCIATION:(PP_1916 and PP_4379)
- H+ + NADPH + 3-Oxooctodecanoyl-ACP <=> NADP + 3-Hydroxyoctodecanoyl-ACP in the cytosol_0. 3 Hydroxyoctodecanoyl ACP NADP plus oxidoreductase (EC 1.1.1.0), encoded by PP_1914 or PP_2540 or PP_2783. PROTEIN_ASSOCIATION:(PP_1914 or PP_2540 or PP_2783)
- H2O + 5-Hydroxyisourate => H+ + CO2 + (R)-Allantoin in the cytosol_0. R06063, encoded by unknown gene. PROTEIN_ASSOCIATION:Unknown
- ATP + Viomycin <=> H+ + ADP + O-Phosphoviomycin in the cytosol_0. ATP viomycin O phosphotransferase (EC 2.7.1.103), encoded by PP_2973 or PP_1636. PROTEIN_ASSOCIATION:(PP_2973 or PP_1636)
- ATP + 1,2-Dianteisopentadecanoyl-sn-glycerol <=> ADP + 1,2-dianteisopentadecanoyl-sn-glycerol 3-phosphate in the cytosol_0. anteisopentadecanoyl Diacylglycerol kinase (EC 2.7.1.107), encoded by PP_1636 or PP_2973. PROTEIN_ASSOCIATION:(PP_1636 or PP_2973)
- CTP + 1,2-dianteisopentadecanoyl-sn-glycerol 3-phosphate <=> PPi + H+ + CDP-1,2-dianteisopentadecanoylglycerol in the cytosol_0. anteisopentadecanoyl phosphatidate cytidylyltransferase (EC 2.7.7.41), encoded by PP_1596. PROTEIN_ASSOCIATION:PP_1596
- L-Serine + CDP-1,2-dianteisopentadecanoylglycerol => 2 H+ + CMP + Dianteisopentadecanoylphosphatidylserine in the cytosol_0. anteisopentadecanoyl CDPdiacylglycerol serine O phosphatidyltransferase (EC 2.7.8.8), encoded by PP_4677 or PP_3664. PROTEIN_ASSOCIATION:(PP_4677 or PP_3664)
- 2 H+ + Dianteisopentadecanoylphosphatidylserine <=> CO2 + Dianteisopentadecanoylphosphatidylethanolamine in the cytosol_0. anteisopentadecanoyl phosphatidylserine decarboxylase (EC 4.1.1.65), encoded by PP_4908. PROTEIN_ASSOCIATION:PP_4908
- H2O + Se-Adenosylselenohomocysteine <=> Adenosine + Selenohomocysteine in the cytosol_0. Se Adenosylselenohomocysteine hydrolase (EC 3.3.1.1), encoded by PP_2233 or PP_3806 or PP_1826. PROTEIN_ASSOCIATION:(PP_2233 or PP_3806 or PP_1826)
- D-mannose-6-phosphate <=> D-fructose-6-phosphate in the cytosol_0. D mannose 6 phosphate aldose ketose isomerase (EC 5.3.1.8), encoded by PP_4860 or PP_3568 or PP_2071 or PP_1776 or PP_1277. PROTEIN_ASSOCIATION:(PP_4860 or PP_3568 or PP_2071 or PP_1776 or PP_1277)
- ADP + D-fructose-6-phosphate <=> 2 H+ + AMP + D-fructose-1,6-bisphosphate in the cytosol_0. ADP D fructose 6 phosphate 1 phosphotransferase (EC 2.7.1.146), encoded by PP_2458. PROTEIN_ASSOCIATION:PP_2458
- D-glucose-6-phosphate <=> D-fructose-6-phosphate in the cytosol_0. D glucose 6 phosphate aldose ketose isomerase (EC 5.3.1.9), encoded by PP_1808 or PP_4701. PROTEIN_ASSOCIATION:(PP_1808 or PP_4701)
- H2O + D-Fructose 2,6-bisphosphate <=> 2 H+ + Phosphate + D-fructose-6-phosphate in the cytosol_0. beta D fructose 2 6 bisphosphate 2 phosphohydrolase (EC 3.1.3.46), encoded by PP_1414 or PP_2531. PROTEIN_ASSOCIATION:(PP_1414 or PP_2531)
- H2O + 2-Acyl-sn-glycero-3-phosphoethanolamine tetradec-7-enoyl => H+ + Glycerophosphoethanolamine + tetradecenoate in the cytosol_0. Lysophospholipase L2 2 acylglycerophosphoethanolamine n C14 1 (EC 3.1.1.5), encoded by PP_5161 or PP_4551. PROTEIN_ASSOCIATION:(PP_5161 or PP_4551)
- NAD + Diphthamide <=> H+ + Nicotinamide + EF-2 N-(ADP-D-ribosyl)diphthamide in the cytosol_0. NAD plus peptide diphthamide N ADP D ribosyltransferase (EC 2.4.2.36), encoded by PP_0788. PROTEIN_ASSOCIATION:PP_0788
- Protein L-cysteine + DNA containing 6-O-methylguanine <=> Protein S-methyl-L-cysteine + DNA containing guanine in the cytosol_0. DNA 6 O methylguanine protein L cysteine S methyltransferase (EC 2.1.1.63), encoded by PP_1870. PROTEIN_ASSOCIATION:PP_1870
- H2O + Maleimide <=> H+ + Maleamate in the cytosol_0. cyclic imide amidohydrolase decyclicizing (EC 3.5.2.16), encoded by PP_4036. PROTEIN_ASSOCIATION:PP_4036
- ATP + CoA + fa1 => PPi + AMP + fa1coa in the cytosol_0. FACOAL140ISO (EC 6.2.1.3), encoded by PP_4550 or PP_2709 or PP_2766 or PP_4549 or PP_3458 or PP_2038. PROTEIN_ASSOCIATION:(PP_4550 or PP_2709 or PP_2766 or PP_4549 or PP_3458 or PP_2038)
- 2 DMAPP + Aspulvinone E <=> 2 PPi + 2 H+ + Aspulvinone H in the cytosol_0. Dimethylallyl diphosphate aspulvinone E dimethylallyltransferase (EC 2.5.1.35), encoded by PP_5318. PROTEIN_ASSOCIATION:PP_5318
- CMP-N-acetylneuraminate + GM2 <=> H+ + CMP + GD2 in the cytosol_0. R04632 (EC 2.4.99.8), encoded by PP_0528. PROTEIN_ASSOCIATION:PP_0528
- Malonyl-acyl-carrierprotein- + 12-methyl-tetra-decanoyl-ACP => CO2 + ACP + 14-methyl-3-oxo-hexa-decanoyl-ACP in the cytosol_0. 12 methyl tetra decanoyl ACP malonyl acyl carrier protein C acyltransferase decarboxylating (EC 2.3.1.0), encoded by PP_1916 and PP_4379. PROTEIN_ASSOCIATION:(PP_1916 and PP_4379)
- H+ + NADPH + 14-methyl-3-oxo-hexa-decanoyl-ACP <=> NADP + 14-methyl-3-hydroxy-hexa-decanoyl-ACP in the cytosol_0. 14 methyl 3 oxo hexa decanoyl ACP NADP plus oxidoreductase (EC 1.1.1.0), encoded by PP_2540 or PP_1914 or PP_2783. PROTEIN_ASSOCIATION:(PP_2540 or PP_1914 or PP_2783)
- O2 + FMNH2 + ethanesulfonate => H+ + H2O + Acetaldehyde + Sulfite + FMN in the cytosol_0. FMNH2 dependent monooxygenase ethanesulfonate, encoded by PP_0238 or PP_3219. PROTEIN_ASSOCIATION:(PP_0238 or PP_3219)
- Protein serine <=> [Protein]-D-serine in the cytosol_0. Protein L serine epimerase (EC 5.1.1.16), encoded by PP_0736. PROTEIN_ASSOCIATION:PP_0736
- ATP + CoA + fa11 => PPi + AMP + fa11coa in the cytosol_0. FACOAL170ISO (EC 6.2.1.3), encoded by PP_2766 or PP_2709 or PP_4549 or PP_3458 or PP_2038 or PP_4550. PROTEIN_ASSOCIATION:(PP_2766 or PP_2709 or PP_4549 or PP_3458 or PP_2038 or PP_4550)
- ATP + DPG <=> H+ + ADP + Phosphate + cDPG in the cytosol_0. R03298 (EC 4.6.1.-), encoded by PP_1618. PROTEIN_ASSOCIATION:PP_1618
- H2O + 6-Hydroxycyclohex-1-enecarbonyl-CoA <=> 2,6-Dihydroxycyclohexane-1-carboxyl-CoA in the cytosol_0. R05602 (EC 4.2.1.-), encoded by PP_3358. PROTEIN_ASSOCIATION:PP_3358
- ABEE + H+ <=> CO2 + Aniline in the cytosol_0. 4 Aminobenzoate carboxy lyase (EC 4.1.1.24), encoded by PP_2552. PROTEIN_ASSOCIATION:PP_2552
- H+ + Anthranilate <=> CO2 + Aniline in the cytosol_0. 2 Aminobenzoate carboxy lyase (EC 4.1.1.24), encoded by PP_2552. PROTEIN_ASSOCIATION:PP_2552
- CMP-N-acetylneuraminate + alpha-N-Acetylneuraminyl-2,3-beta-D-galactosyl-R <=> H+ + CMP + alpha-N-Acetylneuraminyl-2,8-alpha-N-acetylneuraminyl-2,3-beta-D- galactosyl-R in the cytosol_0. CMP N acetylneuraminate alpha N acetylneuraminyl 2 3 beta D galactoside alpha 2 8 N acetylneuraminyltransferase (EC 2.4.99.8), encoded by PP_0528. PROTEIN_ASSOCIATION:PP_0528
- H+ + H2O + L-2-Lysophosphatidylethanolamine => Glycerophosphoethanolamine + ocdca in the cytosol_0. Lysophospholipase L1 2 acylglycerophosphoethanolamine n C18 0 periplasm (EC 3.1.1.5), encoded by PP_4551 or PP_5161. PROTEIN_ASSOCIATION:(PP_4551 or PP_5161)
- H2O + S-Methyl-3-phospho-1-thio-D-glycerate <=> H+ + Phosphate + S-Methyl-1-thio-D-glycerate in the cytosol_0. S Methyl 3 phospho 1 thio D glycerate phosphohydrolase (EC 3.1.3.14), encoded by PP_0094 or PP_0416. PROTEIN_ASSOCIATION:(PP_0094 or PP_0416)
- 3-Lysolecithin <=> 2-Lysolecithin in the cytosol_0. Lysolecithin 2 3 acylmutase (EC 5.4.1.1), encoded by PP_4716. PROTEIN_ASSOCIATION:PP_4716
- ATP + CoA + fa3 => PPi + AMP + fa3coa in the cytosol_0. FACOAL150ISO (EC 6.2.1.3), encoded by PP_4549 or PP_2709 or PP_2766 or PP_2038 or PP_3458 or PP_4550. PROTEIN_ASSOCIATION:(PP_4549 or PP_2709 or PP_2766 or PP_2038 or PP_3458 or PP_4550)
- Malonyl-acyl-carrierprotein- + 10-methyl-dodecanoyl-ACP => CO2 + ACP + 12-methyl-3-oxo-tetra-decanoyl-ACP in the cytosol_0. 10 methyl dodecanoyl ACP malonyl acyl carrier protein C acyltransferase decarboxylating (EC 2.3.1.0), encoded by PP_4379 and PP_1916. PROTEIN_ASSOCIATION:(PP_4379 and PP_1916)
- H+ + NADPH + 12-methyl-3-oxo-tetra-decanoyl-ACP <=> NADP + 12-methyl-3-hydroxy-tetra-decanoyl-ACP in the cytosol_0. 12 methyl 3 oxo tetra decanoyl ACP NADP plus oxidoreductase (EC 1.1.1.0), encoded by PP_1914 or PP_2540 or PP_2783. PROTEIN_ASSOCIATION:(PP_1914 or PP_2540 or PP_2783)
- NAD + Dihydrolipoamide <=> H+ + Lipoamide + NADH in the cytosol_0. Dihydrolipoamide NAD plus oxidoreductase (EC 1.8.1.4), encoded by PP_4404 or PP_5366 or PP_4187. PROTEIN_ASSOCIATION:(PP_4404 or PP_5366 or PP_4187)
- UDP-galactose + D-Galactosyl-1,4-beta-D-glucosyl-R <=> UDP + D-Galactosyl-1,3-beta-D-galactosyl-1,4-beta-D-glucosyl-R in the cytosol_0. UDPgalactose D galactosyl 1 4 beta D glucosyl R beta 1 3 galactosyltransferase (EC 2.4.1.179), encoded by PP_1604. PROTEIN_ASSOCIATION:PP_1604
- H2O + 2-tetradec-7-enoyl-sn-glycerol 3-phosphate => 2 H+ + Glycerol-3-phosphate + tetradecenoate in the cytosol_0. Lysophospholipase L2 2 acylglycerophosphotidate n C14 1 (EC 3.1.1.5), encoded by PP_5161 or PP_4551. PROTEIN_ASSOCIATION:(PP_5161 or PP_4551)
- ATP + 1,2-Diacyl-sn-glycerol didodecanoyl <=> ADP + 1,2-didodecanoyl-sn-glycerol 3-phosphate in the cytosol_0. diacylglycerol kinase n C12 0 (EC 2.7.1.107), encoded by PP_1636 or PP_2973. PROTEIN_ASSOCIATION:(PP_1636 or PP_2973)
- CTP + 1,2-didodecanoyl-sn-glycerol 3-phosphate <=> PPi + H+ + CDP-1,2-didodecanoylglycerol in the cytosol_0. CDP diacylglycerol synthetase n C12 0 (EC 2.7.7.41), encoded by PP_1596. PROTEIN_ASSOCIATION:PP_1596
- L-Serine + CDP-1,2-didodecanoylglycerol => 2 H+ + CMP + phosphatidylserine didodecanoyl in the cytosol_0. Phosphatidylserine syntase n C12 0 (EC 2.7.8.8), encoded by PP_4677 or PP_3664. PROTEIN_ASSOCIATION:(PP_4677 or PP_3664)
- 2 H+ + phosphatidylserine didodecanoyl <=> CO2 + phosphatidylethanolamine didodecanoyl in the cytosol_0. Phosphatidylserine decarboxylase n C12 0 (EC 4.1.1.65), encoded by PP_4908. PROTEIN_ASSOCIATION:PP_4908
- O2 + FMNH2 + Isethionate => H+ + H2O + Glycolaldehyde + Sulfite + FMN in the cytosol_0. RXN 13418c (EC 1.14.14.5), encoded by PP_0238 or PP_3219. PROTEIN_ASSOCIATION:(PP_0238 or PP_3219)
- ATP + Undecaprenyl-diphospho-N-acetylmuramoyl--N-acetylglucosamine-L-ala-D-glu-meso-2-6-diaminopimeloyl-D-ala-D-ala + NH3 => H+ + ADP + Phosphate + Undecaprenyl-diphospho-N-acetylmuramoyl-(N-acetylglucosamine)-L-alanyl-D-glutaminyl-meso-2,6-diaminopimeloyl-D-alanyl-D-alanine in the cytosol_0. Undecaprenyl diphospho N acetylmuramoyl N acetylglucosamine (EC 6.3.1.2), encoded by PP_5046. PROTEIN_ASSOCIATION:PP_5046
- H+ + NADH + (2E)-Dodecenoyl-CoA => NAD + Lauroyl-CoA in the cytosol_0. acyl CoA dehydrogenase dodecanoyl CoA, encoded by PP_2216. PROTEIN_ASSOCIATION:PP_2216
- AMP + Triphosphate <=> PPi + ADP in the cytosol_0. adenylate kinase Inorganic triphosphate, encoded by PP_1506. PROTEIN_ASSOCIATION:PP_1506
- H2O + 5-Hydroxyisourate => H+ + CO2 + Allantoin in the cytosol_0. R06064, encoded by unknown gene. PROTEIN_ASSOCIATION:Unknown
- H2O + Acetamide => NH3 + Acetate in the cytosol_0. Acetamide amidohydrolase (EC 3.5.1.4), encoded by PP_0859 or PP_3846 or PP_0382 or PP_4463. PROTEIN_ASSOCIATION:(PP_0859 or PP_3846 or PP_0382 or PP_4463)
- Malonyl-acyl-carrierprotein- + 8-methyl-nonanoyl-ACP => CO2 + ACP + 10-methyl-3-oxo-undecanoyl-ACP in the cytosol_0. 8 methyl nonanoyl ACP malonyl acyl carrier protein C acyltransferase decarboxylating (EC 2.3.1.0), encoded by PP_1916 and PP_4379. PROTEIN_ASSOCIATION:(PP_1916 and PP_4379)
- H+ + NADPH + 10-methyl-3-oxo-undecanoyl-ACP <=> NADP + 10-methyl-3-hydroxy-undecanoyl-ACP in the cytosol_0. 10 methyl 3 oxo undecanoyl ACP NADP plus oxidoreductase (EC 1.1.1.0), encoded by PP_2783 or PP_2540 or PP_1914. PROTEIN_ASSOCIATION:(PP_2783 or PP_2540 or PP_1914)
- H2O2 + trdrd => 2 H2O + trdox in the cytosol_0. hydrogen peroxide reductase thioredoxin (EC 1.11.1.-), encoded by PP_1759 or PP_5215 or PP_1646 or PP_4236. PROTEIN_ASSOCIATION:(PP_1759 or PP_5215 or PP_1646 or PP_4236)
- NADP + Protein dithiol <=> H+ + NADPH + Protein disulfide in the cytosol_0. protein dithiol NADP plus oxidoreductase (EC 1.8.1.8), encoded by PP_4235 or PP_0561. PROTEIN_ASSOCIATION:(PP_4235 or PP_0561)
- H2O + Cystathionine => Pyruvate + NH3 + Homocysteine in the cytosol_0. Cystathionine L homocysteine lyase deaminating (EC 4.4.1.8), encoded by PP_4348. PROTEIN_ASSOCIATION:PP_4348
- H+ + NADP + Reducedferredoxin <=> NADPH + Oxidizedferredoxin in the cytosol_0. Ferredoxin NADP plus oxidoreductase (EC 1.18.1.2), encoded by PP_4646 or PP_1638. PROTEIN_ASSOCIATION:(PP_4646 or PP_1638)
- 2 H+ + FAD + NADH <=> FADH2 + NAD in the cytosol_0. FADH2 NAD plus oxidoreductase (EC 1.5.1.37), encoded by PP_2928. PROTEIN_ASSOCIATION:PP_2928
- O2 + 2 Isobutyryl-CoA => 2 H2O + 2 Methacrylyl-CoA in the cytosol_0. 2 Methylpropanoyl CoA oxygen 2 3 oxidoreductase (EC 1.3.99.2), encoded by PP_3638. PROTEIN_ASSOCIATION:PP_3638
- ATP + 1,2-Diisotetradecanoyl-sn-glycerol <=> ADP + 1,2-diisotetradecanoyl-sn-glycerol 3-phosphate in the cytosol_0. isotetradecanoyl Diacylglycerol kinase (EC 2.7.1.107), encoded by PP_2973 or PP_1636. PROTEIN_ASSOCIATION:(PP_2973 or PP_1636)
- CTP + 1,2-diisotetradecanoyl-sn-glycerol 3-phosphate <=> PPi + H+ + CDP-1,2-diisotetradecanoylglycerol in the cytosol_0. isotetradecanoyl phosphatidate cytidylyltransferase (EC 2.7.7.41), encoded by PP_1596. PROTEIN_ASSOCIATION:PP_1596
- L-Serine + CDP-1,2-diisotetradecanoylglycerol => 2 H+ + CMP + Diisotetradecanoylphosphatidylserine in the cytosol_0. isotetradecanoyl CDPdiacylglycerol serine O phosphatidyltransferase (EC 2.7.8.8), encoded by PP_3664 or PP_4677. PROTEIN_ASSOCIATION:(PP_3664 or PP_4677)
- 2 H+ + Diisotetradecanoylphosphatidylserine <=> CO2 + Diisotetradecanoylphosphatidylethanolamine in the cytosol_0. isotetradecanoyl phosphatidylserine decarboxylase (EC 4.1.1.65), encoded by PP_4908. PROTEIN_ASSOCIATION:PP_4908
- CMP-N-acetylneuraminate + GM1 <=> H+ + CMP + GD1b in the cytosol_0. R04649 (EC 2.4.99.8), encoded by PP_0528. PROTEIN_ASSOCIATION:PP_0528
- S-Alkyl-L-cysteine S-oxide <=> Dehydroalanine + Alkyl sulfenate in the cytosol_0. S Alkyl L cysteine S oxide alkyl sulfenate lyase (EC 4.4.1.4), encoded by PP_4348. PROTEIN_ASSOCIATION:PP_4348
- H2O + 3-Hydroxyisobutyryl-CoA <=> 2 H+ + CoA + 3-Hydroxyisobutyrate in the cytosol_0. 3 Hydroxy 2 methylpropanoyl CoA hydrolase (EC 3.1.2.4), encoded by PP_1412 or PP_3491. PROTEIN_ASSOCIATION:(PP_1412 or PP_3491)
- NAD + 3-Hydroxyisobutyrate <=> H+ + NADH + 3-Oxo-2-methylpropanoate in the cytosol_0. 3 Hydroxy 2 methylpropanoate NAD plus oxidoreductase (EC 1.1.1.31), encoded by PP_4666 or (PP_2047 or PP_2136) or PP_4666. PROTEIN_ASSOCIATION:(PP_4666 or (PP_2047 or PP_2136) or PP_4666)
- CoA + NAD + 3-Oxo-2-methylpropanoate <=> NADH + CO2 + Propionyl-CoA in the cytosol_0. 2 Methyl 3 oxopropanoate NAD plus oxidoreductase CoA propanoylating (EC 1.2.1.27), encoded by PP_4667. PROTEIN_ASSOCIATION:PP_4667
- ATP + 1,2-Diacyl-sn-glycerol ditetradecanoyl <=> ADP + 1,2-ditetradecanoyl-sn-glycerol 3-phosphate in the cytosol_0. diacylglycerol kinase n C14 0 (EC 2.7.1.107), encoded by PP_1636 or PP_2973. PROTEIN_ASSOCIATION:(PP_1636 or PP_2973)
- CTP + 1,2-ditetradecanoyl-sn-glycerol 3-phosphate <=> PPi + H+ + CDP-1,2-ditetradecanoylglycerol in the cytosol_0. CDP diacylglycerol synthetase n C14 0 (EC 2.7.7.41), encoded by PP_1596. PROTEIN_ASSOCIATION:PP_1596
- L-Serine + CDP-1,2-ditetradecanoylglycerol => 2 H+ + CMP + phosphatidylserine ditetradecanoyl in the cytosol_0. Phosphatidylserine syntase n C14 0 (EC 2.7.8.8), encoded by PP_3664 or PP_4677. PROTEIN_ASSOCIATION:(PP_3664 or PP_4677)
- 2 H+ + phosphatidylserine ditetradecanoyl <=> CO2 + phosphatidylethanolamine ditetradecanoyl in the cytosol_0. Phosphatidylserine decarboxylase n C14 0 (EC 4.1.1.65), encoded by PP_4908. PROTEIN_ASSOCIATION:PP_4908
- Maltose + Maltohexaose <=> D-Glucose + Maltoheptaose in the cytosol_0. Amylomaltase maltohexaose (EC 2.4.1.25), encoded by PP_4052. PROTEIN_ASSOCIATION:PP_4052
- D-Glucose <=> D-Fructose in the cytosol_0. D glucose aldose ketose isomerase (EC 5.3.1.5), encoded by PP_1808 or PP_4701. PROTEIN_ASSOCIATION:(PP_1808 or PP_4701)
- Malonyl-acyl-carrierprotein- + 10-methyl-undecanoyl-ACP => CO2 + ACP + 12-methyl-3-oxo-tridecanoyl-ACP in the cytosol_0. 10 methyl undecanoyl ACP malonyl acyl carrier protein C acyltransferase decarboxylating (EC 2.3.1.0), encoded by PP_1916 and PP_4379. PROTEIN_ASSOCIATION:(PP_1916 and PP_4379)
- H+ + NADPH + 12-methyl-3-oxo-tridecanoyl-ACP <=> NADP + 12-methyl-3-hydroxy-tridecanoyl-ACP in the cytosol_0. 12 methyl 3 oxo tridecanoyl ACP NADP plus oxidoreductase (EC 1.1.1.0), encoded by PP_2540 or PP_1914 or PP_2783. PROTEIN_ASSOCIATION:(PP_2540 or PP_1914 or PP_2783)
- NAD + 4-(Phosphonooxy)-threonine <=> NADH + CO2 + 3-Amino-2-oxopropyl phosphate in the cytosol_0. 4 phosphonooxythreonine NAD oxidoreductase (EC 1.1.1.262), encoded by PP_0402. PROTEIN_ASSOCIATION:PP_0402
- ATP + 1,2-Diacyl-sn-glycerol dihexadec-9-enoyl <=> ADP + 1,2-dihexadec-9-enoyl-sn-glycerol 3-phosphate in the cytosol_0. diacylglycerol kinase n C16 1 (EC 2.7.1.107), encoded by PP_1636 or PP_2973. PROTEIN_ASSOCIATION:(PP_1636 or PP_2973)
- CTP + 1,2-dihexadec-9-enoyl-sn-glycerol 3-phosphate <=> PPi + H+ + CDP-1,2-dihexadec-9-enoylglycerol in the cytosol_0. CDP diacylglycerol synthetase n C16 1 (EC 2.7.7.41), encoded by PP_1596. PROTEIN_ASSOCIATION:PP_1596
- L-Serine + CDP-1,2-dihexadec-9-enoylglycerol => 2 H+ + CMP + phosphatidylserine dihexadec-9-enoyl in the cytosol_0. Phosphatidylserine syntase n C16 1 (EC 2.7.8.8), encoded by PP_3664 or PP_4677. PROTEIN_ASSOCIATION:(PP_3664 or PP_4677)
- 2 H+ + phosphatidylserine dihexadec-9-enoyl <=> CO2 + phosphatidylethanolamine dihexadec-9enoyl in the cytosol_0. Phosphatidylserine decarboxylase n C16 1 (EC 4.1.1.65), encoded by PP_4908. PROTEIN_ASSOCIATION:PP_4908
- H2O + Aryl dialkyl phosphate <=> H+ + Phenol + Dialkyl phosphate in the cytosol_0. R03979 (EC 3.1.8.1), encoded by PP_2208. PROTEIN_ASSOCIATION:PP_2208
- ADPglucose + glycogen(n-1) <=> ADP + Glycogen in the cytosol_0. glycogen synthase ADPGlc (EC 2.4.1.21), encoded by PP_4050. PROTEIN_ASSOCIATION:PP_4050
- Phosphate + Glycogen <=> Glucose-1-phosphate + glycogen(n-1) in the cytosol_0. 1 4 alpha glucan branching enzyme, encoded by PP_5041. PROTEIN_ASSOCIATION:PP_5041